One subsystem of EMBL GEMs Corynebacterium variabile NRRL B 4201, a genome-scale metabolic model of Corynebacterium variabile NRRL B 4201: 10 reactions and 4 genes.
The model file names no subsystems; reactions are grouped by the subsystem or pathway that their identifiers have in BiGG, VMH, KEGG or MetaCyc, so a group may be only a fragment of its pathway.

- H2O + Two linked disacharide pentapeptide and tripeptide murein units (uncrosslinked, middle of chain) -> D-Alanine + Two linked disacharide tetrapeptide and tripeptide murein units (uncrosslinked, middle of chain) in the periplasm. Murein D,D-carboxypeptidase (murein5p3p) (periplasm) (EC 3.4.16.4), encoded by WP_030195545.1.
- 2 Undecaprenyl-diphospho-N-acetylmuramoyl-(N-acetylglucosamine)-L-ala-D-glu-meso-2,6-diaminopimeloyl-D-ala-D-ala [cytosol] -> 2 H+ [cytosol] + 2 Undecaprenyl diphosphate [cytosol] + Two linked disacharide pentapeptide murein units (uncrosslinked, middle of chain) [periplasm]. Murein polymerizing transglycosylase, encoded by WP_030197744.1 or WP_052358646.1.
- Two linked disacharide pentapeptide murein units (uncrosslinked, middle of chain) -> D-Alanine + Two disacharide linked murein units, pentapeptide crosslinked tetrapeptide (A2pm->D-ala) (middle of chain) in the periplasm. Murein crosslinking transpeptidase 1A:(A2pm->D-ala) (periplasm), encoded by WP_052358193.1.
- H2O + Two disacharide linked murein units, pentapeptide crosslinked tetrapeptide (A2pm->D-ala) (middle of chain) -> D-Alanine + Two disacharide linked murein units, tetrapeptide corsslinked tetrapeptide (A2pm->D-ala) (middle of chain) in the periplasm. Murein D,D-carboxypeptidase (murein5px4p) (periplasm) (EC 3.4.16.4), encoded by WP_030195545.1.
- Two linked disacharide pentapeptide murein units (uncrosslinked, middle of chain) -> D-Alanyl-D-alanine + Two disacharide linked murein units, pentapeptide corsslinked tripeptide (A2pm->A2pm) (middle of chain) in the periplasm. Murein crosslinking transpeptidase 1B:(A2pm->A2pm) (periplasm), encoded by WP_052358193.1.
- H2O + Two linked disacharide pentapeptide murein units (uncrosslinked, middle of chain) -> D-Alanine + Two linked disacharide pentapeptide and tetrapeptide murein units (uncrosslinked, middle of chain) in the periplasm. Murein D,D-carboxypeptidase (murein5p5p) (periplasm) (EC 3.4.16.4), encoded by WP_030195545.1.
- H2O + Two linked disacharide pentapeptide and tetrapeptide murein units (uncrosslinked, middle of chain) -> D-Alanine + Two linked disacharide tetrapeptide murein units (uncrosslinked, middle of chain) in the periplasm. Murein D,D-carboxypeptidase (murein5p4p) (periplasm) (EC 3.4.16.4), encoded by WP_030195545.1.
- Undecaprenyl-diphospho-N-acetylmuramoyl-(N-acetylglucosamine)-L-ala-D-glu-meso-2,6-diaminopimeloyl-D-ala-D-ala [cytosol] + Two linked disacharide pentapeptide murein units (uncrosslinked, middle of chain) [periplasm] -> H+ [cytosol] + Undecaprenyl diphosphate [cytosol] + Three linked disacharide pentapeptide murein units (uncrosslinked, middle of chain) [periplasm]. Murein polymerizing transglycosylase 2 (three linked units), no gene assigned.
- Three linked disacharide pentapeptide murein units (uncrosslinked, middle of chain) -> 2 D-Alanine + Three disacharide linked murein units (pentapeptide crosslinked tetrapeptide (A2pm->D-ala) tetrapeptide corsslinked tetrapeptide (A2pm->D-ala)) (middle of chain) in the periplasm. Murein crosslinking transpeptidase 1A:(A2pm->D-ala) (periplasm), encoded by WP_052358193.1.
- H2O + Three disacharide linked murein units (pentapeptide crosslinked tetrapeptide (A2pm->D-ala) tetrapeptide corsslinked tetrapeptide (A2pm->D-ala)) (middle of chain) -> D-Alanine + Three disacharide linked murein units (tetrapeptide crosslinked tetrapeptide (A2pm->D-ala) & tetrapeptide corsslinked tetrapeptide (A2pm->D-ala)) (middle of chain) in the periplasm. Murein D,D-carboxypeptidase (murein5px4px4p) (periplasm) (EC 3.4.16.4), encoded by WP_030195545.1.

Subsystem: Murein Biosynthesis